Glutathione Metabolism in Ralstonia pseudosolanacearum GMI1000
Subsystem of Draft network from reut, a genome-scale metabolic model of Ralstonia pseudosolanacearum GMI1000. It holds 4 reactions and 5 genes.

1. glutathione peroxidase, EC 1.11.1.9
   2 rgt + h2o2 <=> 2 H2O + ogt  (cytosol)
   Genes: RSc0307

2. membrane alanyl aminopeptidase, EC 3.4.11.2
   L-Prolinylglycine + H2O => pro + gly  (cytosol)
   Genes: RSc2125

3. glutathione hydralase, EC 2.3.2.2
   rgt + H2O => glu + cysgly  (cytosol)
   Genes: (RSc2501) or (no_ortholog) or (RSc2921) or (no_ortholog)

4. alanyl aminopeptidase, EC 3.4.11.2
   H2O + cysgly => cys + gly  (cytosol)
   Genes: RSc2125